AGORA2 Escherichia coli KTE40: N-glycan degradation
Organism: Escherichia coli KTE40
6 reactions and 6 genes.

1. CMP-N-acetylneuraminate:alpha-N-acetylneuraminyl-2,3-beta-D-galactoside alpha-2,8-N-acetylneuraminyltransferase
   CMP-N-acetyl-beta-neuraminate(2-) + alpha-N-acetylneuraminosyl-(2->3)-beta-D-galactosyl-(1->4)-beta-D-glucosylceramide(1-) <=> CMP + GD3 + H+  (cytosol)
   Genes: WGA_RS11105

2. CMP-N-acetylneuraminate:alpha-N-acetylneuraminyl-2,3-beta-D-galactoside alpha-2,8-N-acetylneuraminyltransferase
   alpha-N-Acetylneuraminyl-2,3-beta-D-galactosyl-R + CMP-N-acetyl-beta-neuraminate(2-) <=> alpha-N-Acetylneuraminyl-2,8-alpha-N-acetylneuraminyl-2,3-beta-D- galactosyl-R + CMP + H+  (cytosol)
   Genes: WGA_RS11105

3. Acylneuraminyl hydrolase
   N-acetylneuraminate + GT1b <=> GQ1 + H2O  (cytosol)
   Genes: WP_032149433.1

4. Acylneuraminyl hydrolase
   N-acetylneuraminate + D-galactosyl-N-acylsphingosine + H+ <=> N-Acetylneuraminyl-Galactosylceramide + H2O  (cytosol)
   Genes: WP_032149433.1

5. D-Galactosyl-N-acetyl-D-galactosaminyl-(N-acetylneuraminyl)-D- galactosyl-D-glucosylceramide galactohydrolase
   ganglioside GM1 + H2O <=> N-Acetyl-D-galactosaminyl-1,4-beta-N-acetylneuraminyl-2,3-alpha-D- galactosyl-1,4-beta-D-glucosylceramide + D-Galactose  (cytosol)
   Genes: WGA_RS11440 or WP_000177906.1

6. UDP-alpha-D-galactose:D-galactosyl-(1->4)-beta-D-glucosyl-R 3-beta-galactosyltransferase
   D-Galactosyl-1,4-beta-D-glucosyl-R + UDP-D-galactose(2-) <=> D-Galactosyl-1,3-beta-D-galactosyl-1,4-beta-D-glucosyl-R + H+ + UDP  (cytosol)
   Genes: WGA_RS13535 or WP_000139667.1

Genes: WGA_RS11105, WP_032149433.1, WGA_RS11440, WP_000177906.1, WGA_RS13535, WP_000139667.1